Glycerophospholipid metabolism in Homo sapiens
Subsystem of blankName (saracardoso/Metabolic_Models), a genome-scale metabolic model of Homo sapiens. It holds 94 reactions and 109 genes.

1. MAR00448, EC 2.7.1.30
   ATP + glycerol -> ADP + H+ + sn-glycerol-3-phosphate  (mitochondria)
   Genes: GK5 or GK2 or GK or GK3
   Evidence: PMID 6316940 Closed in the default model.

2. MAR00579, EC 2.3.1.15
   sn-glycerol-3-phosphate + acyl-CoA pool -> CoA + 1-acylglycerol-3P pool  (mitochondria)
   Genes: GPAM or GPAT3 or GPAT4 or GPAT2
   Evidence: PMID 12573444, 17170135, 17389595

3. MAR00580, EC 2.3.1.51
   1-acylglycerol-3P pool + acyl-CoA pool -> CoA + phosphatidate-CL pool  (mitochondria)
   Genes: ABHD5 or AGPAT4 or MBOAT2 or AGPAT5 or AGPAT3 or AGPAT2 or MBOAT1 or LCLAT1 or AGPAT1
   Evidence: PMID 16620771

4. MAR00581, EC 2.7.7.41
   CTP + H+ + phosphatidate-CL pool -> CDP-diacylglycerol-CL pool + PPi  (mitochondria)
   Genes: CDS2 or CDS1
   Evidence: PMID 1330695, 9115637

5. MAR00582, EC 2.7.8.5
   CDP-diacylglycerol-CL pool + sn-glycerol-3-phosphate -> CMP + H+ + PGP-CL pool  (mitochondria)
   Genes: PGS1
   Evidence: PMID 10799718, 12531542, 566612 Closed in the default model.

6. MAR00584, EC 3.1.3.27
   H2O + PGP-CL pool -> PG-CL pool + Pi  (mitochondria)
   Evidence: PMID 10799718, 12531542, 566612 Closed in the default model.

7. MAR00586, EC 2.7.8.-
   CDP-diacylglycerol-CL pool + PG-CL pool -> CL pool + CMP + H+  (mitochondria)
   Genes: CRLS1
   Evidence: PMID 10799718, 12531542, 1550861, 566612, 7833797

8. MAR00481, EC 1.1.1.8
   DHAP + H+ + NADH -> NAD+ + sn-glycerol-3-phosphate  (peroxisome)
   Genes: GPD1L or GPD1
   Evidence: PMID 17045662, 7772607 Closed in the default model.

9. MAR00589, EC 2.3.1.51
   1-acylglycerol-3P pool + acyl-CoA pool -> CoA + phosphatidate-LD-PC pool  (cytosol)
   Genes: ABHD5 or AGPAT4 or MBOAT2 or AGPAT5 or AGPAT3 or AGPAT2 or MBOAT1 or LCLAT1 or AGPAT1
   Evidence: PMID 16620771 Closed in the default model.

10. MAR00597, EC 3.1.3.4
   H2O + phosphatidate-LD-PC pool -> 1,2-diacylglycerol-LD-PC pool + Pi  (cytosol)
   Genes: PLPP1 or LPIN2 or PLPPR2 or PLPPR4 or PLPPR3 or LPIN3 or LPIN1 or PLPP2 or PLPP5 or PLPP3 or PLPP4
   Evidence: PMID 8403799, 9370313 Closed in the default model.

11. MAR00625, EC 2.7.8.2
   1,2-diacylglycerol-LD-PC pool + CDP-choline -> CMP + H+ + PC-LD pool  (cytosol)
   Genes: CHPT1 or CEPT1
   Evidence: PMID 3029085, 6295501

12. MAR00623, EC 2.7.8.29
   PC-LD pool + serine -> choline + PS-LD pool  (cytosol)
   Genes: PTDSS1
   Evidence: PMID 10718344, 10600531

13. MAR00636, EC 2.7.1.32
   ATP + choline -> ADP + H+ + phosphocholine  (cytosol)
   Genes: CHKB or CHKA
   Evidence: PMID 11964179, 1618328, 199433, 9370318 Closed in the default model.

14. MAR00638, EC 2.7.7.15
   CTP + H+ + phosphocholine -> CDP-choline + PPi  (cytosol)
   Genes: PCYT1B or PCYT1A
   Evidence: PMID 10480912, 2557076, 8385107, 9593753

15. MAR00468, EC 2.7.8.2
   1,2-diacylglycerol-bile-PC pool + CDP-choline -> bile-PC pool + CMP + H+  (cytosol)
   Genes: CHPT1 or CEPT1
   Evidence: PMID 3029085, 6295501 Closed in the default model.

16. MAR08424, EC 3.1.3.75
   H2O + phosphocholine -> choline + Pi  (cytosol)
   Genes: PHOSPHO1 Closed in the default model.

17. MAR00640, EC 2.3.1.6
   acetyl-CoA + choline -> acetylcholine + CoA  (cytosol)
   Genes: CHAT Closed in the default model.

18. MAR00641, EC 3.1.1.7, 3.1.1.8
   acetylcholine + H2O -> acetate + choline + H+  (cytosol)
   Genes: ACHE or BCHE Closed in the default model.

19. MAR00627, EC 4.1.1.65
   H+ + PS-LD pool -> CO2 + PE-LD pool  (cytosol)
   Genes: PISD

20. MAR00622, EC 2.7.8.29
   PE-LD pool + serine -> ethanolamine + PS-LD pool  (cytosol)
   Genes: PTDSS2
   Evidence: PMID 15052332 Closed in the default model.

21. MAR00647, EC 4.3.1.7
   ethanolamine -> acetaldehyde + H+ + NH3  (cytosol) Closed in the default model.

22. MAR00648, EC 2.7.1.82
   ATP + ethanolamine -> ADP + ethanolamine-phosphate + H+  (cytosol)
   Genes: CHKB or CHKA or ETNK1 or ETNK2
   Evidence: PMID 216713, 9370318

23. MAR00649, EC 3.1.3.75
   ethanolamine-phosphate + H2O -> ethanolamine + Pi  (cytosol)
   Genes: PHOSPHO1
   Evidence: PMID 14983068 Closed in the default model.

24. MAR00651, EC 2.7.7.14
   CTP + ethanolamine-phosphate + H+ -> CDP-ethanolamine + PPi  (cytosol)
   Genes: PCYT2
   Evidence: PMID 8385107

25. MAR00614, EC 2.7.8.1
   1,2-diacylglycerol-LD-PE pool + CDP-ethanolamine -> CMP + H+ + PE-LD pool  (cytosol)
   Genes: CEPT1 or SELENOI
   Evidence: PMID 17132865

26. MAR00642, EC 3.1.4.4
   H2O + PE-LD pool -> ethanolamine + H+ + phosphatidate-LD-PE pool  (cytosol)
   Genes: PLD1 or PLD3 or PLD2 or PLD4
   Evidence: PMID 1869526 Closed in the default model.

27. MAR00598, EC 3.1.3.4
   H2O + phosphatidate-LD-PE pool -> 1,2-diacylglycerol-LD-PE pool + Pi  (cytosol)
   Genes: PLPP1 or LPIN2 or PLPPR2 or PLPPR4 or PLPPR3 or LPIN3 or LPIN1 or PLPP2 or PLPP5 or PLPP3 or PLPP4
   Evidence: PMID 8403799, 9370313

28. MAR00643, EC 3.1.1.4
   H2O + PE-LD pool -> 1-acyl-PE pool + H+ + fatty acid pool  (cytosol)
   Genes: PLA2G10 or PLA2G3 or PLA2G4C or PLA2G4A or PLA2G2D or PLA2G12A or PLA2G5 or PLA2G12B or PLA2G2F or PLA2G4D or PLB1 or PLA2G4F or JMJD7-PLA2G4B or PLA2G1B or PLAAT3 or PLA2G6 or PLA2G2C or PLA2G4E or PLA2G2A or PLA2G2E or PLA2G4B

29. MAR00644, EC 2.3.1.23
   1-acyl-PE pool + acyl-CoA pool -> CoA + PE-LD pool  (cytosol)
   Genes: LPCAT2 or LPCAT3 or LPCAT1 or LPCAT4 Closed in the default model.

30. MAR00653, EC 2.1.1.17
   PE-LD pool + SAM -> H+ + PE-NME-LD pool + SAH  (cytosol)
   Genes: PEMT

31. MAR00654, EC 2.1.1.17
   PE-NME-LD pool + SAM -> H+ + PPE-NME2-LD pool + SAH  (cytosol)
   Genes: PEMT
   Evidence: PMID 12431977

32. MAR00657, EC 2.1.1.17
   PPE-NME2-LD pool + SAM -> H+ + PC-LD pool + SAH  (cytosol)
   Genes: PEMT
   Evidence: PMID 12431977

33. MAR00629, EC 3.1.4.4
   H2O + PC-LD pool -> choline + H+ + phosphatidate-LD-PC pool  (cytosol)
   Genes: PLD1 or PLD3 or PLD2 or PLD4 or PLD6
   Evidence: PMID 10425394, 10818442, 1869526 Closed in the default model.

34. MAR00630, EC 3.1.1.4
   H2O + PC-LD pool -> 2-lysolecithin pool + H+ + fatty acid pool  (cytosol)
   Genes: PLA2G10 or PLA2G3 or PLA2G4C or PLA2G4A or PLA2G2D or PLA2G12A or PLA2G5 or PLA2G12B or PLA2G2F or PLA2G4D or PLB1 or PLA2G4F or JMJD7-PLA2G4B or PLA2G1B or PLAAT3 or PLA2G6 or PLA2G2C or PLA2G4E or PLA2G2A or PLA2G2E or PLA2G4B
   Evidence: PMID 11275266, 14744027, 7356635 Closed in the default model.

35. MAR00632, EC 2.3.1.23
   2-lysolecithin pool + acyl-CoA pool -> CoA + PC-LD pool  (cytosol)
   Genes: LPCAT2 or LPCAT3 or LPCAT1 or LPCAT4

36. MAR00634, EC 2.3.1.43
   cholesterol + PC-LD pool -> 2-lysolecithin pool + cholesterol-ester pool  (cytosol)
   Genes: LCAT
   Evidence: PMID 4335615, 4340992, 9829992

37. MAR00633, EC 3.1.1.5
   2-lysolecithin pool + H2O -> H+ + sn-glycerol-3-PC + fatty acid pool  (cytosol)
   Genes: LYPLA2 or PNPLA6 or PLA2G15 or LGALS13 or CLC or PLA2G4A or LYPLA1 or PNPLA7 or PNPLA8 or PLB1 or ASPG or CLCF1 Closed in the default model.

38. MAR00635, EC 3.1.4.2
   H2O + sn-glycerol-3-PC -> choline + H+ + sn-glycerol-3-phosphate  (cytosol)
   Genes: GPCPD1

39. MAR00483, EC 1.1.5.3
   sn-glycerol-3-phosphate [cytosol] + ubiquinone [mitochondria] -> DHAP [cytosol] + ubiquinol [mitochondria]
   Genes: GPD2
   Evidence: PMID 11955283, 2115809, 2923620, 3338458, 340460, 8401296, 8549872, 8579375, 9171333, 9244403, 9559543 Closed in the default model.

40. MAR00478, EC 1.1.1.94
   DHAP + H+ + NADPH -> NADP+ + sn-glycerol-3-phosphate  (cytosol)
   Genes: GPD1
   Evidence: PMID 16460752 Closed in the default model.

41. MAR00482, EC 1.1.5.3
   FAD + sn-glycerol-3-phosphate -> DHAP + FADH2  (cytosol)
   Genes: GPD2 Closed in the default model.

42. MAR00479, EC 1.1.1.8
   DHAP + H+ + NADH -> NAD+ + sn-glycerol-3-phosphate  (cytosol)
   Genes: GPD1L or GPD1
   Evidence: PMID 17045662, 7772607 Closed in the default model.

43. Phosphatidyl-CMP: Glycerophosphate Phosphatidyltransferase, EC 2.7.8.11
   sn-glycerol-3-phosphate + CDP-diacylglycerol-CL pool -> CMP + H+ + PGP-CL pool  (cytosol)
   Genes: PGS1
   Evidence: PMID 10799718

44. Phosphatidylglycerol Phosphate Phosphatase (Homo Sapiens), EC 3.1.3.27
   H2O + PGP-CL pool -> Pi + PG-CL pool  (cytosol)
   Genes: PTPMT1
   Evidence: PMID 10799718

45. Cardiolipin Synthase (Homo Sapiens), EC 2.3.1.21
   PG-CL pool + CDP-diacylglycerol-CL pool -> CL pool + CMP + H+  (cytosol)
   Genes: CRLS1
   Evidence: PMID 10799718

46. MAR09805, EC 3.1.4.38
   H2O + sn-glycerol-3-PC -> glycerol + H+ + phosphocholine  (cytosol)
   Genes: ENPP6 Closed in the default model.

47. MAR00450, EC 2.7.1.30
   ATP + glycerol -> ADP + H+ + sn-glycerol-3-phosphate  (cytosol)
   Genes: GK5 or GK2 or GK or GK3
   Evidence: PMID 15845384, 6316940 Closed in the default model.

48. Glycerophosphocholine Phosphodiesterase, EC 3.1.4.2
   H2O + sn-glycerol-3-PC -> choline + H+ + Glycerol 2-Phosphate  (cytosol)
   Genes: GPCPD1
   Evidence: PMID 182119, 3829393

49. MAR07597
   alkyl-glycerone-3-phosphate + 2 H+ + NADPH + fatty acid pool -> 2-acyl-1-alkyl-sn-glycero-3-phosphate + H2O + NADP+  (cytosol) Closed in the default model.

50. MAR00645, EC 3.1.1.5
   1-acyl-PE pool + H2O -> H+ + sn-glycerol-3-PE + fatty acid pool  (cytosol)
   Genes: LYPLA2 or PNPLA6 or PLA2G15 or LGALS13 or CLC or PLA2G4A or LYPLA1 or PNPLA7 or PNPLA8 or PLB1 or ASPG or CLCF1

51. MAR00646, EC 3.1.4.2
   H2O + sn-glycerol-3-PE -> ethanolamine + H+ + sn-glycerol-3-phosphate  (cytosol)
   Genes: GPCPD1

52. MAR00615, EC 2.7.8.1
   1,2-diacylglycerol-LD-PS pool + CDP-ethanolamine -> CMP + H+ + PE-PS-LD pool  (cytosol)
   Genes: CEPT1 or SELENOI
   Evidence: PMID 17132865

53. MAR00616, EC 4.1.1.65
   CO2 + PE-PS-LD pool -> H+ + PS-LD pool  (cytosol)
   Genes: PISD
   Evidence: PMID 15052332, 6859873, 9211308

54. MAR00660, EC 3.1.4.4
   H2O + PS-LD pool -> H+ + phosphatidate-LD-PS pool + serine  (cytosol)
   Genes: PLD1 or PLD3 or PLD2 or PLD4
   Evidence: PMID 11182251 Closed in the default model.

55. MAR00599, EC 3.1.3.4
   H2O + phosphatidate-LD-PS pool -> 1,2-diacylglycerol-LD-PS pool + Pi  (cytosol)
   Genes: PLPP1 or LPIN2 or PLPPR2 or PLPPR4 or PLPPR3 or LPIN3 or LPIN1 or PLPP2 or PLPP5 or PLPP3 or PLPP4
   Evidence: PMID 8403799, 9370313

56. MAR04627, EC 2.1.1.103
   ethanolamine-phosphate + SAM -> H+ + N-methylethanolamine-phosphate + SAH  (cytosol)
   Genes: CYP27A1
   Evidence: PMID 2403362 Closed in the default model.

57. MAR04838, EC 2.1.1.103
   N-methylethanolamine-phosphate + SAM -> 2 H+ + phosphodimethylethanolamine + SAH  (cytosol)
   Genes: CYP27A1
   Evidence: PMID 2403362 Closed in the default model.

58. MAR04839, EC 2.1.1.103
   phosphodimethylethanolamine + SAM -> phosphocholine + SAH  (cytosol)
   Genes: CYP27A1
   Evidence: PMID 2403362 Closed in the default model.

59. MAR00590, EC 2.3.1.51
   1-acylglycerol-3P pool + acyl-CoA pool -> CoA + phosphatidate-LD-PE pool  (cytosol)
   Genes: ABHD5 or AGPAT4 or MBOAT2 or AGPAT5 or AGPAT3 or AGPAT2 or MBOAT1 or LCLAT1 or AGPAT1
   Evidence: PMID 16620771 Closed in the default model.

60. MAR00591, EC 2.3.1.51
   1-acylglycerol-3P pool + acyl-CoA pool -> CoA + phosphatidate-LD-PS pool  (cytosol)
   Genes: ABHD5 or AGPAT4 or MBOAT2 or AGPAT5 or AGPAT3 or AGPAT2 or MBOAT1 or LCLAT1 or AGPAT1
   Evidence: PMID 16620771

61. MAR00592, EC 2.3.1.51
   1-acylglycerol-3P pool + acyl-CoA pool -> CoA + phosphatidate-LD-PI pool  (cytosol)
   Genes: ABHD5 or AGPAT4 or MBOAT2 or AGPAT5 or AGPAT3 or AGPAT2 or MBOAT1 or LCLAT1 or AGPAT1
   Evidence: PMID 16620771 Closed in the default model.

62. MAR00600, EC 3.1.3.4
   H2O + phosphatidate-LD-PI pool -> 1,2-diacylglycerol-LD-PI pool + Pi  (cytosol)
   Genes: PLPP1 or LPIN2 or PLPPR2 or PLPPR4 or PLPPR3 or LPIN3 or LPIN1 or PLPP2 or PLPP5 or PLPP3 or PLPP4
   Evidence: PMID 8403799, 9370313 Closed in the default model.

63. Phosphatidate Cytidylyltransferase, EC 2.7.7.41
   CTP + H+ + phosphatidate-LD-PI pool -> CDP-diacylglycerol-LD-PI pool + PPi  (cytosol)
   Genes: CDS2 or CDS1

64. MAR00607, EC 2.7.7.41
   CDP-diacylglycerol-LD-PI pool + PPi -> CTP + H+ + phosphatidate-LD-PI pool  (cytosol)
   Genes: CDS2 or CDS1
   Evidence: PMID 1330695, 9370329 Closed in the default model.

65. MAR00610, EC 2.7.8.11
   CDP-diacylglycerol-LD-PI pool + inositol -> CMP + H+ + PI pool  (cytosol)
   Genes: CDIPT
   Evidence: PMID 9370331

66. MAR00593, EC 2.3.1.51
   1-acylglycerol-3P pool + acyl-CoA pool -> CoA + phosphatidate-LD-SM pool  (cytosol)
   Genes: ABHD5 or AGPAT4 or MBOAT2 or AGPAT5 or AGPAT3 or AGPAT2 or MBOAT1 or LCLAT1 or AGPAT1
   Evidence: PMID 16620771

67. MAR00601, EC 3.1.3.4
   H2O + phosphatidate-LD-SM pool -> 1,2-diacylglycerol-LD-SM pool + Pi  (cytosol)
   Genes: PLPP1 or LPIN2 or PLPPR2 or PLPPR4 or PLPPR3 or LPIN3 or LPIN1 or PLPP2 or PLPP5 or PLPP3 or PLPP4
   Evidence: PMID 8403799, 9370313

68. MAR00594, EC 2.3.1.51
   1-acylglycerol-3P-bile-PC pool + acyl-CoA-bile-PC pool -> CoA + phosphatidate-bile-PC pool  (cytosol)
   Genes: ABHD5 or AGPAT4 or MBOAT2 or AGPAT5 or AGPAT3 or AGPAT2 or MBOAT1 or LCLAT1 or AGPAT1
   Evidence: PMID 16620771 Closed in the default model.

69. MAR00602, EC 3.1.3.4
   H2O + phosphatidate-bile-PC pool -> 1,2-diacylglycerol-bile-PC pool + Pi  (cytosol)
   Genes: PLPP1 or LPIN2 or PLPPR2 or PLPPR4 or PLPPR3 or LPIN3 or LPIN1 or PLPP2 or PLPP5 or PLPP3 or PLPP4
   Evidence: PMID 15258914, 17463059 Closed in the default model.

70. MAR00613, EC 2.7.8.11
   CDP-diacylglycerol-LD-PI pool + inositol -> CMP + H+ + PI pool  (endoplasmic reticulum)
   Genes: CDIPT
   Evidence: PMID 9370331

71. MAR07591, EC 1.1.1.2
   NADP+ + 1-acylglycerol-3P pool <-> acylglycerone-phosphate + H+ + NADPH  (cytosol)
   Genes: AKR1A1
   Evidence: PMID 7669785

72. MAR07594, EC 2.5.1.26
   acylglycerone-phosphate + Hydroxy Alkyl Chain -> alkyl-glycerone-3-phosphate + H+ + fatty acid pool  (peroxisome)
   Genes: AGPS

73. MAR07612, EC 3.1.1.47
   2-acetyl-1-alkyl-sn-glycero-3-phosphocholine + H2O -> 1-organyl-2-lyso-sn-glycero-3-phosphocholine + acetate + H+  (extracellular)
   Genes: PLA2G7 Closed in the default model.

74. MAR07755, EC 2.7.1.29
   ATP + glycerone -> ADP + DHAP + H+  (extracellular)
   Genes: TKFC Closed in the default model.

75. MAR08362, EC 2.3.1.6
   acetylcholine + CoA -> acetyl-CoA + choline  (nucleus)
   Genes: CHAT Closed in the default model.

76. MAR08421, EC 3.1.1.7, 3.1.1.8
   acetylcholine + H2O -> acetate + choline + H+  (extracellular)
   Genes: ACHE or BCHE Closed in the default model.

77. MAR08519, EC 3.1.1.47
   2-acetyl-1-alkyl-sn-glycero-3-phosphocholine + H2O -> 1-alkyl-2-lysoglycerol-3-phosphocholine + acetate + H+  (extracellular)
   Genes: PLA2G7 Closed in the default model.

78. MAR08522
   1-radyl-2-acyl-sn-glycero-3-phosphocholine + H2O -> 1-alkyl-2-lysoglycerol-3-phosphocholine + H+ + fatty acid pool  (cytosol) Closed in the default model.

79. MAR08521
   1-alkyl-2-lysoglycerol-3-phosphocholine + acetyl-CoA -> 2-acetyl-1-alkyl-sn-glycero-3-phosphocholine + CoA  (cytosol)
   Genes: LPCAT2 or LPCAT1 or LPCAT4 Closed in the default model.

80. MAR07611, EC 3.1.1.47
   2-acetyl-1-alkyl-sn-glycero-3-phosphocholine + H2O -> 1-organyl-2-lyso-sn-glycero-3-phosphocholine + acetate + H+  (cytosol)
   Genes: PAFAH1B1 or PAFAH1B3 or PAFAH2 or ASPG or PAFAH1B2 Closed in the default model.

81. MAR07613, EC 2.3.1.67
   1-organyl-2-lyso-sn-glycero-3-phosphocholine + acetyl-CoA -> 2-acetyl-1-alkyl-sn-glycero-3-phosphocholine + CoA  (cytosol)
   Genes: LPCAT2 or LPCAT1 Closed in the default model.

82. MAR08518, EC 3.1.1.47
   2-acetyl-1-alkyl-sn-glycero-3-phosphocholine + H2O -> 1-alkyl-2-lysoglycerol-3-phosphocholine + acetate + H+  (cytosol)
   Genes: PAFAH1B1 or PAFAH1B3 or PAFAH2 or ASPG or PAFAH1B2 Closed in the default model.

83. RE3378C, EC 1.14.14.1
   1-alkyl-2-lysoglycerol-3-phosphocholine + H2O -> choline + H+ + 1-Alkyl-Sn-Glycerol 3-Phosphate  (cytosol) Closed in the default model.

84. RE3039C
   acetyl-CoA + 1-Alkyl-Sn-Glycerol 3-Phosphate <-> CoA + 1-Alkyl-2-Acetyl-Sn-Glycerol 3-Phosphate  (cytosol)

85. Alkylacetylglycerophosphatase, EC 3.1.3.59
   H2O + 1-Alkyl-2-Acetyl-Sn-Glycerol 3-Phosphate <-> 1-alkyl-2-acetyl-sn-glycerol + Pi  (cytosol)
   Evidence: PMID 8786821

86. MAR08523, EC 3.1.4.4
   H2O + PC-LD pool -> choline + H+ + phosphatidate-LD-PC pool  (Golgi apparatus)
   Genes: PLD1 or PLD3 or PLD2 or PLD4 Closed in the default model.

87. Phosphatidate Cytidylyltransferase, EC 2.7.7.41
   CTP + H+ + phosphatidate-LD-PI pool -> PPi + CDP-diacylglycerol-LD-PI pool  (mitochondria)
   Genes: CDS2 or CDS1 Closed in the default model.

88. Diacylglycerol Phosphate Kinase (Homo Sapiens), EC 2.7.1.107
   1,2-diacylglycerol-LD-TAG pool + ATP <-> ADP + H+ + phosphatidate-LD-TAG pool  (nucleus)
   Genes: DGKZ or DGKI

89. Phosphatidylethanolamine N-Methyltransferase, EC 2.1.1.17
   PE-LD pool + 3 SAM -> 3 H+ + PC-LD pool + 3 SAH  (endoplasmic reticulum)
   Genes: PEMT
   Evidence: PMID 9989271

90. MAR08525, EC 3.1.4.4
   H2O + PC-LD pool -> choline + H+ + phosphatidate-LD-PC pool  (endoplasmic reticulum)
   Genes: PLD1 or PLD3 or PLD2 or PLD4 Closed in the default model.

91. Phosphatidylserine Decarboxylase, EC 4.1.1.65
   H+ + PS-LD pool -> CO2 + PE-LD pool  (mitochondria)
   Genes: PISD
   Evidence: PMID 15052331, 9370338

92. Phosphatidylethanolamine N-Methyltransferase, EC 2.1.1.17
   PE-LD pool + 3 SAM -> 3 H+ + 3 SAH + PC-LD pool  (mitochondria)
   Genes: PEMT
   Evidence: PMID 9989271

93. Choline Phosphatase, EC 3.1.4.4
   H2O + PC-LD pool -> choline + H+ + phosphatidate-LD-PC pool  (mitochondria)
   Genes: PLD1
   Evidence: PMID 11481335, 8530346 Closed in the default model.

94. Alcohol Dehydrogenase (NADP+), EC 1.1.1.2
   alkyl-glycerone-3-phosphate + H+ + NADPH -> NADP+ + 1-Alkyl-Sn-Glycerol 3-Phosphate  (cytosol)
   Genes: AKR1A1
   Evidence: PMID 3615425